JX_bin_15_pep (JianfengLiu1/Biohydrogen_GEMs_iMeta): Stickland Reaction
Organism: an organism or community that the file does not name
3 reactions and 1 gene.
The model file names no subsystems; reactions are grouped by the subsystem or pathway that their identifiers have in BiGG, VMH, KEGG or MetaCyc, so a group may be only a fragment of its pathway.

1. OIVD2E
   (S)-3-Methyl-2-oxopentanoate + CoA + 4 H+ + NAD+ → CO2 + 2-methylbutanoyl-CoA + NADH  (cytosol)

2. SR5
   Glycine betaine + Phosphate + Reduced thioredoxin + H+ → Acetyl phosphate + H2O + Trimethylamine + Oxidized thioredoxin  (cytosol)

3. VOR2bE
   3-Methyl-2-oxobutanoate + CoA + Oxidized ferredoxin → CO2 + Reduced ferredoxin + H+ + Isobutyryl-CoA  (cytosol)
   Genes: JX_bin_15_GM000960